AGORA 1.03 Vibrio furnissii NCTC 11218: Urea cycle
Organism: Vibrio furnissii NCTC 11218
7 reactions and 9 genes.

- Acetyl-CoA + L-glutamate(1-) => N-acetyl-L-glutamate(2-) + CoA + H+ in the cytosol. N-acetylglutamate synthase (EC 2.3.1.1), encoded by 903510.3.peg.2745.
- N(2)-acetyl-L-ornithine + H2O <=> acetate + Ornithine in the cytosol. Acetylornithine deacetylase, reversible, encoded by g.3645.peg.4409 or g.3645.peg.2546.
- Carbamoyl phosphate + Ornithine <=> L-citrulline + H+ + phosphate in the cytosol. ornithine carbamoyltransferase (EC 2.1.3.3), encoded by g.3645.peg.4365 or g.3645.peg.4387.
- H+ + Ornithine => CO2 + Putrescine in the cytosol. Ornithine Decarboxylase (EC 4.1.1.17), encoded by g.3645.peg.3108.
- 2-acetamido-5-oxopentanoate + NADP+ + phosphate <=> N-acetyl-L-gamma-glutamyl phosphate(3-) + H+ + NADPH in the cytosol. N-acetyl-g-glutamyl-phosphate reductase (EC 1.2.1.38), encoded by 903510.3.peg.590.
- L-argininium(1+) + H2O => Ornithine + Urea in the cytosol. Arginase (EC 3.5.3.1), encoded by g.3645.peg.2067 or g.3645.peg.3616.
- L-Glutamate 5-semialdehyde => 1-Pyrroline-5-carboxylate + H2O + H+ in the cytosol. L-Glutamate 5-Semialdehyde Dehydratase (Spontaneous), encoded by unknown gene.

Genes: 903510.3.peg.2745, g.3645.peg.4409, g.3645.peg.2546, 903510.3.peg.590, g.3645.peg.2067, g.3645.peg.3616, g.3645.peg.4365, g.3645.peg.4387, g.3645.peg.3108